Model Exported from COBRA Toolbox (Bhagyasri20/Bhagya-sri_projects): Drug metabolism (part 2 of 3)
Organism: Homo sapiens
275 reactions and 52 genes.

- H2O [cytoplasm] + ATP [cytoplasm] + 6'-beta-carboxy-simvastatin-acid form [cytoplasm] → H+ [cytoplasm] + ADP [cytoplasm] + Orthophosphate [cytoplasm] + 6'-beta-carboxy-simvastatin-acid form [extracellular]. efflux of 6-beta-carboxy-simvastatin-acid form into bile, no gene assigned.
- 6'-beta-hydroxy-lovastatin lactone form [extracellular] ⇌ 6'-beta-hydroxy-lovastatin lactone form [cytoplasm]. uptake of 6-beta-hydroxy-lovastatin by hepatocytes, no gene assigned.
- 6'-beta-hydroxy-lovastatin lactone form [endoplasmic_reticulum] ⇌ 6'-beta-hydroxy-lovastatin lactone form [cytoplasm]. 6HLVSTitr, no gene assigned.
- H2O + 6'-beta-hydroxy-methyl-simvastatin-lactone form → H+ + 6'-beta-hydroxy-methyl-simvastatin-acid form in the cytoplasm. conversion of 6-beta-hydroxy-methyl simvastatin lactone to acid form (EC 3.1.1.2), encoded by PON3. PMID 1976071, 9321523. 6-beta-hydroxy-methyl simvastatin acid has 90% inhibitory capacity as simvastatin acid form for HMG-CoA reductase. Also found in biliary excretion.
- H2O [cytoplasm] + ATP [cytoplasm] + 6'-beta-hydroxy-methyl-simvastatin-acid form [cytoplasm] → H+ [cytoplasm] + ADP [cytoplasm] + Orthophosphate [cytoplasm] + 6'-beta-hydroxy-methyl-simvastatin-acid form [extracellular]. efflux of 6-beta-hydroxy-methyl-simvastatin-acid into bile, no gene assigned.
- 6'-exomethylene-lovastatin lactone form [extracellular] ⇌ 6'-exomethylene-lovastatin lactone form [cytoplasm]. uptake of 6-exomethylene-lovastatin by hepatocytes, no gene assigned.
- 6'-exomethylene-lovastatin lactone form [endoplasmic_reticulum] ⇌ 6'-exomethylene-lovastatin lactone form [cytoplasm]. 6MELVSTitr, no gene assigned.
- Oxygen + H+ + NADPH + 3-alpha-iso-pravastatin → H2O + NADP+ + 7-hydroxy-3-alpha-iso-pravastatin in the endoplasmic_reticulum. oxidation of 3-alpha-iso-pravastatin to 7-hydroxy-3-alpha-iso-pravastatin in hepatocytes (EC 1.14.13.-), encoded by CYP3A4. PMID 9929499, 1680649, 9804052, 11192474. CYP3A4 is involved in formation of hydroxy metabolites. Pravastatin yielded 12 different metabolites in urine, when administered orally.
- 7-hydroxy-3-alpha-iso-pravastatin [endoplasmic_reticulum] ⇌ 7-hydroxy-3-alpha-iso-pravastatin [cytoplasm]. 7HPVSitr, no gene assigned.
- H2O [cytoplasm] + ATP [cytoplasm] + 7-hydroxy-3-alpha-iso-pravastatin [cytoplasm] → H+ [cytoplasm] + ADP [cytoplasm] + Orthophosphate [cytoplasm] + 7-hydroxy-3-alpha-iso-pravastatin [extracellular]. efflux of 7-hydroxy-3-alpha-iso-pravastatin into bile, encoded by ABCC2 or ABCG2 or ABCB11.
- acetaminophen/paracetamol [extracellular] ⇌ acetaminophen/paracetamol [cytoplasm]. uptake of acetaminophen by enterocytes, no gene assigned. PMID 8165189, 34689. In rabbits, it is absorbed passively from the small intestine. In rats, suggest that the uptake of paracetamol is by a passive transport process ; confirm the efficiency of paracetamol absorption observed indirectly by others.
- 3'-Phosphoadenylyl Sulfate + acetaminophen/paracetamol → H+ + Adenosine 3,5-Bismonophosphate + sulphate-conjugate-acetaminophen in the cytoplasm. sulphation of acetaminophen in hepatocytes (EC 2.8.2.1), encoded by SULT1A1.
- H2O [cytoplasm] + ATP [cytoplasm] + sulphate-conjugate-acetaminophen [cytoplasm] → H+ [cytoplasm] + ADP [cytoplasm] + Orthophosphate [cytoplasm] + sulphate-conjugate-acetaminophen [extracellular]. efflux of acetaminophen-sulphate into hepatic vein, encoded by ABCC3 or ABCC4.
- acetaminophen/paracetamol [cytoplasm] ⇌ acetaminophen/paracetamol [endoplasmic_reticulum]. ACMPitr, no gene assigned.
- Oxygen + H+ + NADPH + acetaminophen/paracetamol → H2O + NADP+ + 3-hydroxy-acetaminophen in the endoplasmic_reticulum. oxidation of acetaminophen to 3-OH-acetaminophen in hepatocytes (EC 1.14.13.-), encoded by CYP2A6 or CYP2E1. PMID 11095574.
- 3-hydroxy-acetaminophen [cytoplasm] ⇌ 3-hydroxy-acetaminophen [endoplasmic_reticulum]. 3OHACMPitr, no gene assigned.
- H2O [cytoplasm] + ATP [cytoplasm] + acetaminophen/paracetamol [extracellular] → H+ [cytoplasm] + ADP [cytoplasm] + Orthophosphate [cytoplasm] + acetaminophen/paracetamol [cytoplasm]. uptake of acetaminophen by the hepatocytes, encoded by ABCC3. ABCC3 at the sinusoidal surface of hepatocytes, aid in uptake of acetaminophen derivatives from the portal blood into the hepatocytes.
- Sodium [extracellular] + allopurinol [extracellular] → Sodium [cytoplasm] + allopurinol [cytoplasm]. uptake of allopurinol by the enterocytes, encoded by SLC28A1 or SLC28A2 or SLC28A3. PMID 14625347, 17722647. concentrative nuceloside transporters transport nucleosides ; their derivatives like allopurinol ; 5-flurouracil, ; are located at the apical surface of the enterocytes
- H2O + Oxygen + allopurinol → Hydrogen Peroxide + oxypurinol in the cytoplasm. oxidation of allopurinol to oxypurinol in hepatocytes (EC 1.17.3.2, 1.2.3.1), encoded by XDH or AOX1. PMID 17655371. catalyzed by xanthine oxidase or aldehyde oxidoreductase. Approximately 90mg of oxypurinol formed from 100mg of allopurinol.
- H+ [cytoplasm] + oxypurinol [cytoplasm] ⇌ H+ [extracellular] + oxypurinol [extracellular]. release of oxypurinol into portal blood, no gene assigned. PMID 17655371. release into the portal blood, same as allopurinol
- H+ [extracellular] + atorvastatin-acid [extracellular] ⇌ H+ [cytoplasm] + atorvastatin-acid [cytoplasm]. uptake of atorvastatin by enterocytes by MCT1, encoded by SLC16A1.
- atorvastatin-acid [cytoplasm] ⇌ atorvastatin-acid [endoplasmic_reticulum]. ATVACIDitr, no gene assigned.
- Oxygen + H+ + NADPH + atorvastatin-acid → H2O + NADP+ + 2-hydroxy-atorvastatin-acid / ortho-hydroxy-atorvastatin acid in the endoplasmic_reticulum. oxidation of atorvastatin acid to 2-hydroxy-atorvastatin-acid in hepatocytes (EC 1.14.13.-, 1.14.14.1), encoded by CYP3A4 or CYP3A5 or CYP2C8.
- Uridine-5'-Diphosphate-Glucuronate + 2-hydroxy-atorvastatin-acid / ortho-hydroxy-atorvastatin acid → Uridine Diphosphate + 2-hydroxy-atorvastatin-acyl-glucuronide in the endoplasmic_reticulum. glucuronidation of 2-hydroxy-atorvastatin-acid in hepatocytes (EC 2.4.1.17), encoded by UGT1A3 or UGT1A4. PMID 17470524, 16258024. biliary route was the major route of atorvastatin ; its metabolites. 1% od orally administered atorvastatin was excreted in urine. Renal route is a minor route of elemination of atorvastatin ; its metabolites. ABCC2 aids in canalicular transport of this drug ; its metabolites.
- 2-hydroxy-atorvastatin-acyl-glucuronide [endoplasmic_reticulum] ⇌ 2-hydroxy-atorvastatin-acyl-glucuronide [cytoplasm]. 2HATVACIDGLUCitr, no gene assigned.
- H2O [cytoplasm] + ATP [cytoplasm] + 2-hydroxy-atorvastatin-acyl-glucuronide [cytoplasm] → H+ [cytoplasm] + ADP [cytoplasm] + Orthophosphate [cytoplasm] + 2-hydroxy-atorvastatin-acyl-glucuronide [extracellular]. efflux of 2-hydroxy-atorvastatin-acyl-glucuronide into bile, encoded by ABCC2 or ABCB1. PMID 17470524, 16258024. biliary route was the major route of atorvastatin ; its metabolites. 1% od orally administered atorvastatin was excreted in urine. Renal route is a minor route of elemination of atorvastatin ; its metabolites. ABCC2 aids in canalicular transport of this drug ; its metabolites. Glucuronidated metabolites were found in the bile of t-tube drainage patients.
- Oxygen + H+ + NADPH + atorvastatin-acid → H2O + NADP+ + 4-hydroxy-atorvastatin-acid / para-hydroxy-atorvastatin acid in the endoplasmic_reticulum. oxidation of atorvastatin acid to 4-hydroxy-atorvastatin-acid in hepatocytes (EC 1.14.13.-, 1.14.14.1), encoded by CYP3A4 or CYP3A5 or CYP2C8.
- 4-hydroxy-atorvastatin-acid / para-hydroxy-atorvastatin acid [endoplasmic_reticulum] ⇌ 4-hydroxy-atorvastatin-acid / para-hydroxy-atorvastatin acid [cytoplasm]. 4HATVACIDitr, no gene assigned.
- H2O [cytoplasm] + ATP [cytoplasm] + 4-hydroxy-atorvastatin-acid / para-hydroxy-atorvastatin acid [cytoplasm] → H+ [cytoplasm] + ADP [cytoplasm] + Orthophosphate [cytoplasm] + 4-hydroxy-atorvastatin-acid / para-hydroxy-atorvastatin acid [extracellular]. efflux of 4-hydroxy-atorvastatin-acid into bile, encoded by ABCC2 or ABCB1. PMID 17470524, 16258024. biliary route was the major route of atorvastatin ; its metabolites. 1% od orally administered atorvastatin was excreted in urine. Renal route is a minor route of elemination of atorvastatin ; its metabolites. ABCC2 aids in canalicular transport of this drug ; its metabolites.
- Uridine-5'-Diphosphate-Glucuronate + atorvastatin-acid → Uridine Diphosphate + atorvastatin-acyl-glucuronide / G2 in the endoplasmic_reticulum. glucuronidation of atorvastatin to atorvastatin acyl glucuronide (G2) in hepatocytes (EC 2.4.1.17), encoded by UGT1A3 or UGT1A4 or UGT1A1 or UGT1A8 or UGT2B7.
- atorvastatin-acyl-glucuronide / G2 → D-Glucuronate + atorvastatin-lactone in the endoplasmic_reticulum. spontaneous conversion of glucuronide (G2) to lactone form of atorvastatin, no gene assigned.
- S-carboxy ibuprofen glucuronide [cytoplasm] ⇌ S-carboxy ibuprofen glucuronide [extracellular]. release of S-carboxy ibuprofen glucuronide into hepatic vein, no gene assigned. PMID 9515184. In 3 patients with rheumatoid arthritis receiving ibuprofen 600mg daily for 5 weeks, 44% of the dose was excreted in urine within 24 hours; 8% was excreted as hydroxy buprofen ; 28% as carboxy ibuprofen. In 3 males given an oral dose of ibuprofen 200mg, 25% of the dose was excreted as hydroxy ibuprofen (free ; conjugated), 34% as carboxy ibuprofen (free ; conjugated) ; no unchanged ibuprofen could be detected.
- S-carboxy ibuprofen [cytoplasm] ⇌ S-carboxy ibuprofen [extracellular]. release of S-carboxy ibuprofen into hepatic vein, no gene assigned. PMID 9515184. In 3 patients with rheumatoid arthritis receiving ibuprofen 600mg daily for 5 weeks, 44% of the dose was excreted in urine within 24 hours; 8% was excreted as hydroxy buprofen ; 28% as carboxy ibuprofen. In 3 males given an oral dose of ibuprofen 200mg, 25% of the dose was excreted as hydroxy ibuprofen (free ; conjugated), 34% as carboxy ibuprofen (free ; conjugated) ; no unchanged ibuprofen could be detected.
- cerivastatin-M1 [cytoplasm] ⇌ cerivastatin-M1 [extracellular]. exit of cerivastatin-M1 into hepatic vein, no gene assigned. PMID 10976657. both urinary ; biliary routes of elimination of the degradative metabolites of cerivastatin has been shown.
- H2O [cytoplasm] + ATP [cytoplasm] + cerivastatin-M1 [cytoplasm] → H+ [cytoplasm] + ADP [cytoplasm] + Orthophosphate [cytoplasm] + cerivastatin-M1 [extracellular]. efflux of cerivastatin-M1 into bile, encoded by ABCG2. ABCG2 localized at the caanlicular side of hepatocytes, acts as an efflux transporter of cerivastatin.
- H2O [cytoplasm] + ATP [cytoplasm] + cerivastatin-M23 [cytoplasm] → H+ [cytoplasm] + ADP [cytoplasm] + Orthophosphate [cytoplasm] + cerivastatin-M23 [extracellular]. efflux of cerivastatin-M23 into bile, encoded by ABCG2. ABCG2 localized at the caanlicular side of hepatocytes, acts as an efflux transporter of cerivastatin.
- cerivastatin-M23 [cytoplasm] ⇌ cerivastatin-M23 [extracellular]. exit of cerivastatin-M23 into hepatic vein, no gene assigned. PMID 10976657. both urinary ; biliary routes of elimination of the degradative metabolites of cerivastatin has been shown.
- cyclosporine [extracellular] ⇌ cyclosporine [cytoplasm]. uptake of cyclosporine by the enterocytes, no gene assigned. PMID 1540489. Since cyclosporin is relatively lipophilic passive diffusion through biological membranes including the colonic enterocyte wall ; the blood-brain barrier would be expected. However, penetration of cyclosporin through the blood-brain barrier is negligible.
- cyclosporine [cytoplasm] ⇌ cyclosporine [endoplasmic_reticulum]. CSAitr, no gene assigned.
- Oxygen + H+ + NADPH + cyclosporine → H2O + NADP+ + AM1 (cyclosporine) in the endoplasmic_reticulum. oxidation of cyclosporine to AM1 in hepatocytes (EC 1.14.13.-, 1.14.14.1), encoded by CYP3A4 or CYP3A5. PMID 8361996, 2568911, 10503812. Christians et al. (1991e) proposed a metabolic pathway after metabolism of cyclosporin metabolites with a defined structure by human liver microsomes, identification of the metabolites generated ; further metabolism of these isolated metabolites. 1986). It consists of four main branches originating from metabolites AM l, AM9, AM lc ; AM4N of which AM 1, AM9 ; AM4N are considered to be first generation metabolites, originating directly from cyclosporin.
- Oxygen + H+ + NADPH + AM1 (cyclosporine) → H2O + NADP+ + AM19 (cyclosporine) in the endoplasmic_reticulum. alternative pathway for formation of AM19 from AM1 in hepatocytes (EC 1.14.13.-, 1.14.14.1), encoded by CYP3A4 or CYP3A5. PMID 8595701. Alternative mechanism for formation of AM19 metabolite of cyclosporine, based on in vitro studies using human liver microsomes.
- AM19 (cyclosporine) [endoplasmic_reticulum] ⇌ AM19 (cyclosporine) [cytoplasm]. AM19CSitr, no gene assigned.
- AM19 (cyclosporine) [cytoplasm] ⇌ AM19 (cyclosporine) [extracellular]. efflux of AM19-cyclosporine into hepatic vein, no gene assigned. PMID 8361996, 8595701, 3276417, 1788988.
- Oxygen + H+ + NADPH + cyclosporine → H2O + NADP+ + AM9 (cyclosporine) in the endoplasmic_reticulum. oxidation of cyclosporine to AM9 in hepatocytes (EC 1.14.13.-, 1.14.14.1), encoded by CYP3A4 or CYP3A5. PMID 8361996, 2568911, 10503812. Christians et al. (1991e) proposed a metabolic pathway after metabolism of cyclosporin metabolites with a defined structure by human liver microsomes, identification of the metabolites generated ; further metabolism of these isolated metabolites. 1986). It consists of four main branches originating from metabolites AM l, AM9, AM lc ; AM4N of which AM 1, AM9 ; AM4N are considered to be first generation metabolites, originating directly from cyclosporin.
- AM9 (cyclosporine) [endoplasmic_reticulum] ⇌ AM9 (cyclosporine) [cytoplasm]. AM9CSAitr, no gene assigned.
- AM9 (cyclosporine) [cytoplasm] ⇌ AM9 (cyclosporine) [extracellular]. efflux of AM9 (cyclosporine) into portal blood, no gene assigned. PMID 8849485, 1389941, 8361996, 8595701.
- deoxy-fluvastatin-dinor [cytoplasm] ⇌ deoxy-fluvastatin-dinor [extracellular]. exit of deoxy-fluvastatin-dinor into hepatic vein for excretion in urine, no gene assigned. PMID 8104114, 11368292. Minor amounts of the conjugates of 5- ; 6-hydroxy-fluvastatin as well as the 4,5pentanoic acid derivative, the threo-isomer ; the trans-lactone of fluvastatin were detected in plasma.
- Gliclazide [extracellular] ⇌ Gliclazide [cytoplasm]. uptake of gliclazide into enterocytes, no gene assigned. PMID 18844675, 1794262. Gliclazide is also anionic ; is more than 97% ionized at pH 7.4. However, low aqueous solubility ; partition coefficient (log P) of 1.35 for Gliclazide indicates that the drug also possess sufficient lipophilicity. In case of beta cells in pancreas, gliclazide (1) binds the sulphonylurea receptor through a lipid matrix ; (2) inhibits the K+ ATP channel which (3) depolarises the cell ; (4) stimulates intracellular Cell transport which is (5) translocated within the cell before (6) stimulating insulin microtubules (7). Gliclazide may also have a direct effect on Ca2+ transport distal to locus of
- Gliclazide [cytoplasm] ⇌ Gliclazide [endoplasmic_reticulum]. GLZitr, no gene assigned.
- Oxygen + H+ + NADPH + Gliclazide → H2O + NADP+ + 6-beta-OH-gliclazide in the endoplasmic_reticulum. oxidation of gliclazide to 6-beta-OH-gliclazide in hepatocytes (EC 1.14.13.-, 1.14.14.1), encoded by CYP2C9 or CYP2C8 or CYP2D6 or CYP2C19. PMID 18204476, 1794262, 17517049, 8825191, 3984386.
- 6-beta-OH-gliclazide [endoplasmic_reticulum] ⇌ 6-beta-OH-gliclazide [cytoplasm]. 6BHGLZitr, no gene assigned.
- 6-beta-OH-gliclazide [cytoplasm] ⇌ 6-beta-OH-gliclazide [extracellular]. excretion of 6-beta-OH-gliclazide into hepatic vein, no gene assigned.
- ibuprofen acyl glucuronide [extracellular] ⇌ ibuprofen acyl glucuronide [cytoplasm]. uptake of ibuprofen acyl glucuronide into hepatocytes, no gene assigned. no evidence foudn for this transport reaction.
- ibuprofen acyl glucuronide [endoplasmic_reticulum] ⇌ ibuprofen acyl glucuronide [cytoplasm]. IBUPGLUCitr, no gene assigned.
- Urate [cytoplasm] + ibuprofen-R [extracellular] ⇌ Urate [extracellular] + ibuprofen-R [cytoplasm]. uptake of ibuprofen-R into hepatocytes, no gene assigned. PMID 9918568, 21389119, 10462545, 18309312, 12883891.
- ATP + CoA + ibuprofen-R → AMP + Diphosphate + ibuprofen-CoA-R form in the cytoplasm. thioesterification of ibuprofen_R in hepatocytes (EC 6.2.1.3), encoded by ACSL1. PMID 10725307, 1859831, 8381432, 18988084. Chiral inversion of ibuprofen from R to S form involves conversion to CoA form, followed by its hydrolysis.
- ibuprofen-CoA-R form ⇌ ibuprofen-CoA-S form in the cytoplasm. chiral conversion of R to S form of iburpofen in hepatocytes (EC 5.1.99.4), encoded by AMACR. PMID 8381432, 19949916. Chiral inversion of ibuprofen from R to S form involves conversion to CoA form, followed by its hydrolysis.
- H2O + ibuprofen-CoA-S form → H+ + CoA + ibuprofen-S in the cytoplasm. hydrolysis of ibuprofen-CoA in hepatocytes (EC 3.1.2.2, 3.1.2.27, 3.1.2.-), encoded by ACOT2 or ACOT4 or ACOT8 or ACOT11. PMID 9299485. Chiral inversion of ibuprofen from R to S form involves conversion to CoA form, followed by its hydrolysis.
- Urate [cytoplasm] + ibuprofen-S [extracellular] ⇌ Urate [extracellular] + ibuprofen-S [cytoplasm]. uptake of ibuprofen-S into hepatocytes, no gene assigned. PMID 9918568, 21389119, 10462545, 18309312, 12883891.
- ibuprofen-S [cytoplasm] ⇌ ibuprofen-S [endoplasmic_reticulum]. IBUP Sitr, no gene assigned.
- Uridine-5'-Diphosphate-Glucuronate + ibuprofen-S → Uridine Diphosphate + ibuprofen acyl glucuronide in the endoplasmic_reticulum. glucuronidation of ibuprofen in hepatocytes (EC 2.4.1.17), encoded by UGT1A3 or UGT1A9 or UGT2B7.
- Oxygen + H+ + NADPH + ibuprofen-S → H2O + NADP+ + 2-hydroxy-S-ibuprofen in the endoplasmic_reticulum. oxidation of S-ibuprofen to 2-hydroxy-ibuprofen in heaptocytes (EC 1.14.13.-, 1.14.14.1), encoded by CYP2C9 or CYP2C8 or CYP3A4 or CYP2C19. PMID 9296349, 12296989, 18787056.
- Uridine-5'-Diphosphate-Glucuronate + 2-hydroxy-S-ibuprofen → Uridine Diphosphate + 2-hydroxy S-ibuprofen-glucuronide in the endoplasmic_reticulum. glucuronidation of S-2-hydroxy ibuprofen (EC 2.4.1.17), encoded by UGT1A3 or UGT1A9 or UGT2B7. PMID 9515184. The results demonstrate that the stereoselectivity in glucuronidation. S-(+)-Ibuprofen was preferentially conjugated. Following oral administration of ibuprofen, approximately 80% of the dose is recovered in urine as the hydroxy ; carboxy metabolites, respectively, as a mixture of conjugated ; unconjugated forms.
- 2-hydroxy S-ibuprofen-glucuronide [endoplasmic_reticulum] ⇌ 2-hydroxy S-ibuprofen-glucuronide [cytoplasm]. 2HIBUPGLUC Sitr, no gene assigned.
- 2-hydroxy S-ibuprofen-glucuronide [cytoplasm] ⇌ 2-hydroxy S-ibuprofen-glucuronide [extracellular]. release of 2-hydroxy S-ibuprofen-glucuronide into hepatic vein, no gene assigned. PMID 9515184. In 3 patients with rheumatoid arthritis receiving ibuprofen 600mg daily for 5 weeks, 44% of the dose was excreted in urine within 24 hours; 8% was excreted as hydroxy buprofen ; 28% as carboxy ibuprofen. In 3 males given an oral dose of ibuprofen 200mg, 25% of the dose was excreted as hydroxy ibuprofen (free ; conjugated), 34% as carboxy ibuprofen (free ; conjugated) ; no unchanged ibuprofen could be detected.
- Oxygen + H+ + NADPH + ibuprofen-S → H2O + NADP+ + 3-hydroxy S-ibuprofen in the endoplasmic_reticulum. oxidation of S-ibuprofen to 3-hydroxy-ibuprofen in heaptocytes (EC 1.14.13.-, 1.14.14.1), encoded by CYP2C9 or CYP2C8 or CYP3A4 or CYP2C19. PMID 9296349, 18787056.
- Uridine-5'-Diphosphate-Glucuronate + 3-hydroxy S-ibuprofen → Uridine Diphosphate + 3-hydroxy S-ibuprofen-glucuronide in the endoplasmic_reticulum. glucuronidation of S-3-hydroxy ibuprofen (EC 2.4.1.17), encoded by UGT1A3 or UGT1A9 or UGT2B7. PMID 9515184. The results demonstrate that the stereoselectivity in glucuronidation. S-(+)-Ibuprofen was preferentially conjugated. Following oral administration of ibuprofen, approximately 80% of the dose is recovered in urine as the hydroxy ; carboxy metabolites, respectively, as a mixture of conjugated ; unconjugated forms.
- 3-hydroxy S-ibuprofen-glucuronide [endoplasmic_reticulum] ⇌ 3-hydroxy S-ibuprofen-glucuronide [cytoplasm]. 3HIBUPGLUC Sitr, no gene assigned.
- 3-hydroxy S-ibuprofen-glucuronide [cytoplasm] ⇌ 3-hydroxy S-ibuprofen-glucuronide [extracellular]. release of 3-hydroxy S-ibuprofen-glucuronide into hepatic vein, no gene assigned. PMID 9515184. In 3 patients with rheumatoid arthritis receiving ibuprofen 600mg daily for 5 weeks, 44% of the dose was excreted in urine within 24 hours; 8% was excreted as hydroxy buprofen ; 28% as carboxy ibuprofen. In 3 males given an oral dose of ibuprofen 200mg, 25% of the dose was excreted as hydroxy ibuprofen (free ; conjugated), 34% as carboxy ibuprofen (free ; conjugated) ; no unchanged ibuprofen could be detected.
- ibuprofen-R [cytoplasm] ⇌ ibuprofen-R [endoplasmic_reticulum]. IBUP Ritr, no gene assigned.
- Oxygen + H+ + NADPH + ibuprofen-R → H2O + NADP+ + 2-hydroxy-R-ibuprofen in the endoplasmic_reticulum. oxidation of R-ibuprofen to 2-hydroxy-ibuprofen in heaptocytes (EC 1.14.13.-, 1.14.14.1), encoded by CYP2C9 or CYP2C8 or CYP3A4 or CYP2C19. PMID 9296349, 18787056.
- 2-hydroxy-R-ibuprofen [endoplasmic_reticulum] ⇌ 2-hydroxy-R-ibuprofen [cytoplasm]. 2HIBUP Ritr, no gene assigned.
- 2-hydroxy-R-ibuprofen [cytoplasm] ⇌ 2-hydroxy-R-ibuprofen [extracellular]. release of R-2-hydroxy-ibuprofen into hepatic vein, no gene assigned. PMID 9515184. In 3 patients with rheumatoid arthritis receiving ibuprofen 600mg daily for 5 weeks, 44% of the dose was excreted in urine within 24 hours; 8% was excreted as hydroxy buprofen ; 28% as carboxy ibuprofen. In 3 males given an oral dose of ibuprofen 200mg, 25% of the dose was excreted as hydroxy ibuprofen (free ; conjugated), 34% as carboxy ibuprofen (free ; conjugated) ; no unchanged ibuprofen could be detected.
- Oxygen + H+ + NADPH + ibuprofen-R → H2O + NADP+ + 3-hydroxy R-ibuprofen in the endoplasmic_reticulum. oxidation of R-ibuprofen to 3-hydroxy-ibuprofen in heaptocytes (EC 1.14.13.-, 1.14.14.1), encoded by CYP2C9 or CYP2C8 or CYP3A4 or CYP2C19.
- 3-hydroxy R-ibuprofen [endoplasmic_reticulum] ⇌ 3-hydroxy R-ibuprofen [cytoplasm]. 3HIBUP Ritr, no gene assigned.
- 3-hydroxy R-ibuprofen [cytoplasm] ⇌ 3-hydroxy R-ibuprofen [extracellular]. release of R-3-hydroxy-ibuprofen into hepatic vein, no gene assigned. PMID 9515184. In 3 patients with rheumatoid arthritis receiving ibuprofen 600mg daily for 5 weeks, 44% of the dose was excreted in urine within 24 hours; 8% was excreted as hydroxy buprofen ; 28% as carboxy ibuprofen. In 3 males given an oral dose of ibuprofen 200mg, 25% of the dose was excreted as hydroxy ibuprofen (free ; conjugated), 34% as carboxy ibuprofen (free ; conjugated) ; no unchanged ibuprofen could be detected.
- Chloride [cytoplasm] + Losartan-E3174/ losartan-M6 [extracellular] ⇌ Chloride [extracellular] + Losartan-E3174/ losartan-M6 [cytoplasm]. uptake of Losartan-E3174 into hepatocytes, no gene assigned. PMID 12024214.
- Chloride [cytoplasm] + Losartan-N2-glucuronide / Losartan-M7 [extracellular] ⇌ Chloride [extracellular] + Losartan-N2-glucuronide / Losartan-M7 [cytoplasm]. uptake of Losartan-N2-glucuronide / Losartan-M7 into hepatocytes, no gene assigned. PMID 12024214.
- Losartan-N2-glucuronide / Losartan-M7 [endoplasmic_reticulum] ⇌ Losartan-N2-glucuronide / Losartan-M7 [cytoplasm]. LSTNM7itr, no gene assigned.
- Losartan-E3174/ losartan-M6 [endoplasmic_reticulum] ⇌ Losartan-E3174/ losartan-M6 [cytoplasm]. LST4EXPitr, no gene assigned.
- Losartan-M1 [cytoplasm] ⇌ Losartan-M1 [extracellular]. efflux of Losartan-M1 into hepatic vein, no gene assigned. PMID 9918907, 16029066, 9518174, 1352222. Other metabolites were detected in human liver microsomes, so possibly excretion pattern follows EXP-3174 (assumed).
- Losartan-M2 [cytoplasm] ⇌ Losartan-M2 [extracellular]. efflux of Losartan-M2 into hepatic vein, no gene assigned. PMID 9918907, 16029066, 9518174, 1352222. Other metabolites were detected in human liver microsomes, so possibly excretion pattern follows EXP-3174 (assumed).
- Losartan-M5 [cytoplasm] ⇌ Losartan-M5 [extracellular]. efflux of Losartan-M5 into hepatic vein, no gene assigned. PMID 9918907, 16029066, 9518174, 1352222. Other metabolites were detected in human liver microsomes, so possibly excretion pattern follows EXP-3174 (assumed).
- Losartan [extracellular] ⇌ Losartan [cytoplasm]. uptake of losartan via diffusion into enterocytes, no gene assigned. PMID 10725273, 18824524. diffusion reaction has been assumed since no conclusive evidence of a specific transport protein exists. Pgp has been shown to act as an efflux transporter in CaCo2 cells for losartan alone but not for its active metabolite losartan-1374. No PEPT1-specific uptake of valsartan ; losartan was found in HeLa cells.
- Losartan [cytoplasm] ⇌ Losartan [endoplasmic_reticulum]. LSTNitr, no gene assigned.
- Oxygen + Losartan → H2O + H+ + Losartan-E3174/ losartan-M6 in the endoplasmic_reticulum. oxidation of losartan to active metabolite EXP3174 (M6) in hepatocytes (EC 1.14.13.-), encoded by CYP2C9 or CYP3A4.
- Oxygen + H+ + NADPH + Losartan → H2O + NADP+ + Losartan-M1 in the endoplasmic_reticulum. oxidation of losartan to Losartan-M1 in hepatocytes (EC 1.14.13.-), encoded by CYP2C9 or CYP3A4.
- Losartan-M1 [cytoplasm] ⇌ Losartan-M1 [endoplasmic_reticulum]. LSTNM1itr, no gene assigned.
- Oxygen + H+ + NADPH + Losartan → H2O + NADP+ + Losartan-M2 in the endoplasmic_reticulum. oxidation of losartan to Losartan-M2 in hepatocytes (EC 1.14.13.-), encoded by CYP2C9 or CYP3A4.
- Losartan-M2 [cytoplasm] ⇌ Losartan-M2 [endoplasmic_reticulum]. LSTNM2itr, no gene assigned.
- Oxygen + H+ + NADPH + Losartan → H2O + NADP+ + Losartan-M5 in the endoplasmic_reticulum. oxidation of losartan to Losartan-M5 in hepatocytes (EC 1.14.13.-), encoded by CYP2C9 or CYP3A4.
- Losartan-M5 [cytoplasm] ⇌ Losartan-M5 [endoplasmic_reticulum]. LSTNM5itr, no gene assigned.
- Uridine-5'-Diphosphate-Glucuronate + Losartan → Uridine Diphosphate + Losartan-N2-glucuronide / Losartan-M7 in the endoplasmic_reticulum. glucuronidation of losartan to losartan-M7/Losartan-N2-glucuronide in hepatocytes (EC 2.4.1.17), encoded by UGT1A1 or UGT1A3 or UGT1A4 or UGT1A7 or UGT1A8 or UGT1A9 or UGT1A10 or UGT2B7 or UGT2B17.
- lovastatin lactone form [extracellular] ⇌ lovastatin lactone form [cytoplasm]. uptake of lovastatin by enterocytes, no gene assigned. PMID 16714062. all statins currently in market are well absorbed from the intestine. Simvastatin ; lovastatin are lipophylic, cross cell membrane by passive diffusion.
- H2O + lovastatin lactone form → H+ + lovastatin-hydroxyacid form in the cytoplasm. conversion of pro-durg lovastatin to active hydroxyacid form in hepatocytes (EC 3.1.1.2), encoded by PON3. PMID 9929499, 15772423, 1929403.
- lovastatin-hydroxyacid form [cytoplasm] ⇌ lovastatin-hydroxyacid form [endoplasmic_reticulum]. LVSTACIDitr, no gene assigned.
- Oxygen + H+ + NADPH + lovastatin-hydroxyacid form → H2O + NADP+ + 6'-beta-hydroxy-lovastatin-acid form in the endoplasmic_reticulum. hydroxylation of lovastatin-hydroxyacid form to 6-beta-hydroxy-lovastatin-acid form (EC 1.14.13.-, 1.14.14.1), encoded by CYP3A4 or CYP3A5 or CYP2C8. PMID 15998357. CYP2C8 contributes to the metabolism of lovastatin acid, too
- 6'-beta-hydroxy-lovastatin-acid form [endoplasmic_reticulum] ⇌ 6'-beta-hydroxy-lovastatin-acid form [cytoplasm]. 6HLVSTACIDitr, no gene assigned.
- 6'-beta-hydroxy-lovastatin-acid form → 3'-hydroxy-iso-delta-4',5'-hydroxy acid form of lovastatin in the cytoplasm. acid catalyzed rearrangement of 6-beta-hydroxy-lovastatin-acid form, no gene assigned. PMID 7905377. The principal route of cytochrome P-450 metabolism in rodents, dog, ; human was hydroxylation at the 6-position. The resulting bioactive 6-hydroxy metabolite, an allylic tertiary carbinol, has been shown to be extremely unstable, undergoing a rapid acid-catalyzed rearrangement to its more stable but inactive 3-hydroxy-iso-i45-isomer.
- H2O [cytoplasm] + ATP [cytoplasm] + 3'-hydroxy-iso-delta-4',5'-hydroxy acid form of lovastatin [cytoplasm] → H+ [cytoplasm] + ADP [cytoplasm] + Orthophosphate [cytoplasm] + 3'-hydroxy-iso-delta-4',5'-hydroxy acid form of lovastatin [extracellular]. release of 3-hydroxy-iso-delta-4,5-hydroxy acid form of lovastatin into bile, encoded by ABCB1. for biliary excretion
- Oxygen + H+ + NADPH + lovastatin-hydroxyacid form → 2 H2O + NADP+ + 6'-exomethylene-lovastatin-acid form in the endoplasmic_reticulum. hydroxylation of lovastatin-hydroxyacid form to 6-beta-hydroxy-lovastatin-acid form (EC 1.14.13.-, 1.14.14.1), encoded by CYP3A4 or CYP3A5 or CYP2C8. PMID 15998357. CYP2C8 also contributes to the metabolism of lovastatin acid. One water molecule added to product side for element balance.